Lreu_LTH5448 (Lactobacillus_reuteri_MM41A_GEM): Oxidative Phosphorylation
Organism: Limosilactobacillus reuteri
8 reactions and 15 genes.
The model file names no subsystems; reactions are grouped by the subsystem or pathway that their identifiers have in BiGG, VMH, KEGG or MetaCyc, so a group may be only a fragment of its pathway.

1. L-Lactate dehydrogenase (ubiquinone), EC 1.1.2.3
   L-Lactate + Ubiquinone-8 → Pyruvate + Ubiquinol-8  (cytosol)
   Genes: (HN00_RS01115 and b0308_missing and HN00_RS01110) or b3605_missing

2. L-Lactate dehydrogenase (menaquinone), EC 1.1.2.3
   L-Lactate + Menaquinone 8 → Menaquinol 8 + Pyruvate  (cytosol)
   Genes: (b0308_missing and HN00_RS01115 and HN00_RS01110) or b3605_missing

3. NADH dehydrogenase (menaquinone-8 & 0 protons)
   H+ + Menaquinone 8 + NADH → Menaquinol 8 + NAD+  (cytosol)
   Genes: b0046_missing or HN00_RS03245 or b3713_missing or b1004_missing

4. NADH dehydrogenase (ubiquinone-8 )
   H+ + NADH + Ubiquinone-8 → NAD+ + Ubiquinol-8  (cytosol)
   Genes: b3713_missing or HN00_RS03245 or b0046_missing or b1004_missing

5. NADH dehydrogenase (demethylmenaquinone-8 & 0 protons)
   2-Demethylmenaquinone 8 + H+ + NADH → 2-Demethylmenaquinol 8 + NAD+  (cytosol)
   Genes: b0046_missing or HN00_RS03245 or b1004_missing or b3713_missing

6. Polyphosphate kinase
   ATP + Phosphate → ADP + Diphosphate  (cytosol)
   Genes: HN00_RS00940

7. Polyphosphate kinase
   ATP + Diphosphate → ADP + Inorganic triphosphate  (cytosol)
   Genes: HN00_RS00940

8. Thioredoxin reductase (NADPH), EC 1.6.4.5, 1.8.1.9
   H+ + NADPH + Oxidized thioredoxin → NADP+ + Reduced thioredoxin  (cytosol)
   Genes: ((HN00_RS01120 or HN00_RS02390) or ((HN00_RS01120 and b3781_missing) or (b2582_missing and HN00_RS01120))) or (HN00_RS05610 or HN00_RS06465 or HN00_RS01120)

Genes: HN00_RS01115, b0308_missing, HN00_RS01110, b3605_missing, b0046_missing, HN00_RS03245, b3713_missing, b1004_missing, HN00_RS00940, HN00_RS01120, HN00_RS02390, b3781_missing, b2582_missing, HN00_RS05610, HN00_RS06465